AGORA2 Helicobacter pylori Hp H 45: Exchange/demand reaction
Organism: Helicobacter pylori Hp H 45
124 reactions and 105 genes.
Reactions are grouped by the subsystem they have in other AGORA2 strains.

1. Demand for ATP, Cytosolic
   ATP + H2O → ADP + H+ + phosphate  (cytoplasm)

2. DNA replication
   → DNA replication  (cytoplasm)
   Genes: unknown genes and (WP_000655389.1 or AYS09_RS06355 or WP_000681411.1 or AYS09_RS00075) and unknown gene and (AYS09_RS05535 or WP_000482424.1) and AYS09_RS03740 and AYS09_RS07025 and AYS09_RS06675 and unknown gene and (WP_001182023.1 or AYS09_RS02660) and unknown gene and AYS09_RS03240 and AYS09_RS02040 and (AYS09_RS07480 or WP_000601601.1) and unknown genes and AYS09_RS02655 and (WP_001153771.1 or AYS09_RS03660) and unknown genes

3. Protein biosynthesis
   → Protein biosynthesis  (cytoplasm)
   Genes: AYS09_RS00470 and AYS09_RS05830 and AYS09_RS05260 and AYS09_RS00945 and AYS09_RS05255 and AYS09_RS00115 and AYS09_RS02610 and AYS09_RS06775 and AYS09_RS05835 and AYS09_RS03460 and AYS09_RS05515 and unknown gene and AYS09_RS02920 and unknown gene and AYS09_RS04960 and AYS09_RS05925 and AYS09_RS05795 and AYS09_RS05540 and AYS09_RS02465 and AYS09_RS05890 and AYS09_RS07815 and AYS09_RS07840 and AYS09_RS05310 and AYS09_RS05285 and AYS09_RS02445 and AYS09_RS06605 and AYS09_RS05800 and (AYS09_RS03790 or WP_025444937.1) and AYS09_RS04585 and AYS09_RS05865 and AYS09_RS05230 and AYS09_RS05880 and AYS09_RS04330 and AYS09_RS05030 and AYS09_RS04045 and AYS09_RS07195 and AYS09_RS05915 and AYS09_RS00100 and AYS09_RS05860 and AYS09_RS05905 and AYS09_RS05805 and AYS09_RS02970 and AYS09_RS01520 and AYS09_RS06480 and AYS09_RS05045 and AYS09_RS05280 and AYS09_RS05850 and AYS09_RS05895 and AYS09_RS05875 and AYS09_RS07845 and AYS09_RS01745 and AYS09_RS01880 and AYS09_RS00110 and AYS09_RS05575 and AYS09_RS03250 and AYS09_RS05920 and AYS09_RS05885 and AYS09_RS02475 and AYS09_RS05785 and AYS09_RS01960 and AYS09_RS07230 and AYS09_RS05275 and AYS09_RS01065 and AYS09_RS05910 and unknown gene and AYS09_RS05900 and AYS09_RS05845 and AYS09_RS05840 and AYS09_RS00950 and AYS09_RS00380 and AYS09_RS05810 and AYS09_RS05870 and AYS09_RS05530 and (WP_001223455.1 or AYS09_RS02415) and AYS09_RS02715 and AYS09_RS05855 and AYS09_RS01965

4. RNA transcription
   → RNA transcription  (cytoplasm)
   Genes: unknown genes and AYS09_RS06950 and AYS09_RS02450 and (WP_001112426.1 or AYS09_RS06610) and unknown gene and AYS09_RS05265 and (AYS09_RS07865 or WP_000725863.1) and AYS09_RS03365 and (AYS09_RS03480 or WP_001883709.1) and AYS09_RS05790 and AYS09_RS05265

Boundary reactions, cytoplasm, leaves the system: 4-Hydroxy-benzyl alcohol; 5-deoxyribose; 5-Methylthio-D-ribose; S-Adenosyl-4-methylthio-2-oxobutanoate; Sodium; Biotin; 5-Deoxyadenosine; L-homocysteine; KDO(2)-lipid IV(A) with laurate.

Boundary reactions, cytoplasm, both ways: 4,5-dihydroxy-2,3-pentanedione; Produced biomass; Sulfur.

Boundary reactions, extracellular, both ways: 7-Aminoclonazepam; chenodeoxycholate; Acetoacetate; Adenine; Adenosylcobalamin; 2-Oxoglutarate; L-alanine; L-alanyl-L-aspartate; L-alanyl-L-glutamine; L-alanyl-L-glutamate; L-alanylglycine; L-alanyl-L-histidine; L-alanyl-L-leucine; L-alanyl-L-threonine; 7-Amino Nitrozepam; L-arginine; L-asparagine; L-aspartate; Biotin; Butyrate; benzoate; Benzamide; calcium(2+); L-cysteinylglycine; Chloramphenicol; Cholate; Chloride; Carbon dioxide; Co2+; Cu2+; L-cysteine; Clonazepam; deoxycholic acid; laurate; glycochenodeoxycholate; Fe2+; Fe3+; Folate; Fumarate; D-Galactose; glycocholate; D-glucose; D-gluconate; L-glutamine; L-glutamate; Glycine; Glycyl-L-asparagine; Glycyl-L-aspartate; glycine betaine; Gly-Cys; Glycyl-L-glutamine; Glycyl-L-glutamate; Glycylleucine; Glycyl-L-methionine; Glycylphenylalanine; Glycylproline; Glycyl-L-tyrosine; proton; Water; Hydrogen sulfide; L-histidine; Hypoxanthine; L-isoleucine; potassium; L-lactate; L-leucine; L-malate; D-Methionine; L-methionine; L-methionyl-L-alanine; L-methionine-R-sulfoxide; L-Methionine Sulfoxide; magnesium; Mn2+; Menaquinone 8; Sodium; Nicotinamide; Nitrosochloramphenicol; Ammonium; nickel; Nitrite; Nitrazepam, Benzalin, Neozepam; O2; L-phenylalanine; Protoheme; hydrogenphosphate; Pimelate; (R)-Pantothenate; Diphosphate; L-proline; Putrescine; Pyridoxine; Pyruvate; Riboflavin; L-serine; sulfate; Spermidine; Succinate; Taurine; taurocholate; taurochenodeoxycholate; Taurodeoxycholic acid; Thiamin; Thymidine; tetradecanoate (n-C14:0); Urea; L-valine; Zinc.